Biosynthesis of unsaturated fatty acids in Kluyveromyces marxianus
Subsystem of The Consensus Genome-Scale Metabolic Model of Kluyveromyces marxianus (LabFisUFV/KmarxianusEthanol), a genome-scale metabolic model of Kluyveromyces marxianus. It holds 18 reactions and 8 genes.

1. H+[c]+NADPH[c]+trans-octadec-2-enoyl-CoA[c]=>NADP(+)[c]+stearoyl-CoA[c] (r_0422), EC 1.3.1.38
   H+ + NADPH + trans-octadec-2-enoyl-CoA -> NADP(+) + stearoyl-CoA  (cytoplasm)
   Genes: TSC13 [KLMA_10196]

2. steroyl-CoA,hydrogen-donor:oxygen oxidoreductase (r_0423), EC 1.14.19.1
   2 ferrocytochrome b5 + 2 H+ + oxygen + stearoyl-CoA -> 2 ferricytochrome b5 + 2 H2O + oleoyl-CoA  (mitochondrion)
   Genes: OLE1 [KLMA_10244] or OLE1 [KLMA_30418]

3. Oleoyl-CoA hydrolase (r_0431), EC 3.1.2.2
   H2O + oleoyl-CoA <-> coenzyme A + H+ + oleate  (mitochondrion)
   Genes: TES1 [KLMA_60086]

4. H+[m]+NADH[m]+oleoyl-CoA[m]+oxygen[m]<=>2 H2O[m]+linoleoyl-CoA[m]+NAD[m] (r_0439)
   H+ + NADH + oleoyl-CoA + oxygen <-> 2 H2O + linoleoyl-CoA + NAD  (mitochondrion)

5. Linoleoyl-CoA hydrolase (r_0432), EC 3.1.2.2
   H2O + linoleoyl-CoA -> coenzyme A + H+ + linoleate  (mitochondrion)
   Genes: TES1 [KLMA_60086]

6. malonyl-CoA[m]+palmitoyl-CoA[m]=>3-oxooctadecanoyl-CoA[m]+carbon dioxide[m]+coenzyme A[m] (r_0424), EC 2.3.1.-
   H+ + malonyl-CoA + palmitoyl-CoA -> 3-oxooctadecanoyl-CoA + carbon dioxide + coenzyme A  (mitochondrion)
   Genes: FEN1 [KLMA_10159] or KLMA_30357 or SUR4 [KLMA_50271]

7. 3-oxooctadecanoyl-CoA[m]+H+[m]+NADPH[m]=>3-hydroxyoctadecanoyl-CoA[m]+NADP(+)[m] (r_0425), EC 1.1.1.-
   3-oxooctadecanoyl-CoA + H+ + NADPH -> 3-hydroxyoctadecanoyl-CoA + NADP(+)  (mitochondrion)
   Genes: KLMA_30357

8. 3-hydroxyoctadecanoyl-CoA[m]=>H2O[m]+trans-octadec-2-enoyl-CoA[m] (r_0426), EC 4.2.1.-
   3-hydroxyoctadecanoyl-CoA -> H2O + trans-octadec-2-enoyl-CoA  (mitochondrion)
   Genes: PHS1 [KLMA_30158]

9. (6Z,9Z,12Z,15Z,18Z,21Z)-tetracosahexaenoyl-CoA[m]+FAD[m]<=>(2E,6Z,9Z,12Z,15Z,18Z,21Z)-tetracosahepta-2,6,9,12,15,18,21-enoyl-CoA[m]+FADH2[m] (r_0427), EC 1.3.3.6
   (6Z,9Z,12Z,15Z,18Z,21Z)-tetracosahexaenoyl-CoA + FAD + H+ <-> (2E,6Z,9Z,12Z,15Z,18Z,21Z)-tetracosahepta-2,6,9,12,15,18,21-enoyl-CoA + FADH2  (mitochondrion)
   Genes: POX1 [KLMA_20263]

10. (6Z,9Z,12Z,15Z,18Z)-tetracosapentaenoyl-CoA[m]+FAD[m]<=>(2E,6Z,9Z,12Z,15Z,18Z)-tetracosahexa-2,6,9,12,15,18-enoyl-CoA[m]+FADH2[m] (r_0428), EC 1.3.3.6
   (6Z,9Z,12Z,15Z,18Z)-tetracosapentaenoyl-CoA + FAD + H+ <-> (2E,6Z,9Z,12Z,15Z,18Z)-tetracosahexa-2,6,9,12,15,18-enoyl-CoA + FADH2  (mitochondrion)
   Genes: POX1 [KLMA_20263]

11. Stearoyl-CoA hydrolase (r_0429), EC 3.1.2.2
   H2O + stearoyl-CoA <-> coenzyme A + H+ + stearate  (mitochondrion)
   Genes: TES1 [KLMA_60086]

12. Icosanoyl-CoA hydrolase (r_0430), EC 3.1.2.2
   eicosanoyl-CoA + H2O <-> coenzyme A + H+ + icosanoic acid  (mitochondrion)
   Genes: TES1 [KLMA_60086]

13. (9Z,12Z,15Z)-octadecatrienoyl-CoA[m]+H2O[m]<=>(9Z,12Z,15Z)-octadecatrienoic acid[m]+coenzyme A[m] (r_0433), EC 3.1.2.2
   (9Z,12Z,15Z)-octadecatrienoyl-CoA + H2O <-> (9Z,12Z,15Z)-octadecatrienoic acid + coenzyme A + H+  (mitochondrion)
   Genes: TES1 [KLMA_60086]

14. (5Z,8Z,11Z,14Z,17Z)-icosapentaenoyl-CoA[m]+H2O[m]<=>(5Z,8Z,11Z,14Z,17Z)-icosapentaenoic acid[m]+coenzyme A[m] (r_0434), EC 3.1.2.2
   (5Z,8Z,11Z,14Z,17Z)-icosapentaenoyl-CoA + H2O <-> (5Z,8Z,11Z,14Z,17Z)-icosapentaenoic acid + coenzyme A + H+  (mitochondrion)
   Genes: TES1 [KLMA_60086]

15. (4Z,7Z,10Z,13Z,16Z,19Z)-docosahexaenoyl-CoA[m]+H2O[m]<=>(4Z,7Z,10Z,13Z,16Z,19Z)-docosahexaenoic acid[m]+coenzyme A[m] (r_0435), EC 3.1.2.2
   (4Z,7Z,10Z,13Z,16Z,19Z)-docosahexaenoyl-CoA + H2O <-> (4Z,7Z,10Z,13Z,16Z,19Z)-docosahexaenoic acid + coenzyme A + H+  (mitochondrion)
   Genes: TES1 [KLMA_60086]

16. gamma-linolenoyl-CoA[m]+H2O[m]<=>(6Z,9Z,12Z)-octadecatrienoic acid[m]+coenzyme A[m] (r_0436), EC 3.1.2.2
   gamma-linolenoyl-CoA + H2O <-> (6Z,9Z,12Z)-octadecatrienoic acid + coenzyme A + H+  (mitochondrion)
   Genes: TES1 [KLMA_60086]

17. 8,11,14-eicosatrienoyl-CoA[m]+H2O[m]<=>(8Z,11Z,14Z)-icosatrienoic acid[m]+coenzyme A[m] (r_0437), EC 3.1.2.2
   8,11,14-eicosatrienoyl-CoA + H2O <-> (8Z,11Z,14Z)-icosatrienoic acid + coenzyme A + H+  (mitochondrion)
   Genes: TES1 [KLMA_60086]

18. arachidonyl-CoA[m]+H2O[m]<=>arachidonate[m]+coenzyme A[m] (r_0438), EC 3.1.2.2
   arachidonyl-CoA + H2O <-> arachidonate + coenzyme A + H+  (mitochondrion)
   Genes: TES1 [KLMA_60086]

Genes: TSC13, OLE1, FEN1, KLMA_30357, SUR4, PHS1, POX1, TES1